EMBL GEMs Staphylococcus arlettae CVD059: Membrane Lipid Metabolism
Organism: Staphylococcus arlettae CVD059
38 reactions and 17 genes.
The model file names no subsystems; reactions are grouped by the subsystem or pathway that their identifiers have in BiGG, VMH, KEGG or MetaCyc, so a group may be only a fragment of its pathway.

reaction | equation | compartment | EC | gene rule | PMID
Acetyl-CoA C-acyltransferase (decanoyl-CoA) (r) | 3-Oxododecanoyl-CoA + CoA → Acetyl-CoA + Decanoyl-CoA (n-C10:0CoA) | cytosol | 2.3.1.9 | WP_002509895.1 or WP_002510767.1 | -
Acetyl-CoA C-acetyltransferase | 2 Acetyl-CoA ⇌ Acetoacetyl-CoA + CoA | cytosol | 2.3.1.9 | WP_002509705.1 or WP_002509895.1 or WP_002510767.1 | -
3-hydroxyacyl-CoA dehydrogenase (acetoacetyl-CoA) | Acetoacetyl-CoA + H+ + NADH ⇌ (S)-3-Hydroxybutanoyl-CoA + NAD+ | cytosol | 1.1.1.35 | fadB [WP_002509894_1] or MUA37_RS02535 [WP_002510032_1] | -
3-hydroxyacyl-CoA dehydratase (3-hydroxybutanoyl-CoA) | (S)-3-Hydroxybutanoyl-CoA ⇌ Crotonoyl-CoA + H2O | cytosol | 4.2.1.55 | fadB [WP_002509894_1] | -
Acyl-CoA dehydrogenase (butanoyl-CoA) | Butanoyl-CoA + FAD ⇌ Crotonoyl-CoA + FADH2 | cytosol | 1.3.99.3 | WP_002510039.1 | -
Acetyl-CoA C-acyltransferase (butanoyl-CoA) (r) | Acetyl-CoA + Butanoyl-CoA ⇌ 3-Oxohexanoyl-CoA + CoA | cytosol | 2.3.1.9 | WP_002509705.1 or WP_002509895.1 or WP_002510767.1 | -
3-hydroxyacyl-CoA dehydrogenase (3-oxohexanoyl-CoA) | 3-Oxohexanoyl-CoA + H+ + NADH ⇌ (S)-3-Hydroxyhexanoyl-CoA + NAD+ | cytosol | 1.1.1.35 | fadB [WP_002509894_1] or MUA37_RS02535 [WP_002510032_1] | -
3-hydroxyacyl-CoA dehydratase (3-hydroxyhexanoyl-CoA) | (S)-3-Hydroxyhexanoyl-CoA ⇌ H2O + Trans-Hex-2-enoyl-CoA | cytosol | 4.2.1.74 | fadB [WP_002509894_1] | -
Acyl-CoA dehydrogenase (hexanoyl-CoA) | FAD + Hexanoyl-CoA (n-C6:0CoA) ⇌ FADH2 + Trans-Hex-2-enoyl-CoA | cytosol | 1.3.99.3 | WP_002510039.1 | -
Acetyl-CoA C-acyltransferase (hexanoyl-CoA) (r) | Acetyl-CoA + Hexanoyl-CoA (n-C6:0CoA) ⇌ 3-Oxooctanoyl-CoA + CoA | cytosol | 2.3.1.9 | WP_002509895.1 or WP_002510767.1 | -
3-hydroxyacyl-CoA dehydrogenase (3-oxooctanoyl-CoA) | 3-Oxooctanoyl-CoA + H+ + NADH ⇌ (S)-3-Hydroxyoctanoyl-CoA + NAD+ | cytosol | 1.1.1.35 | fadB [WP_002509894_1] or MUA37_RS02535 [WP_002510032_1] | -
3-hydroxyacyl-CoA dehydratase (3-hydroxyoctanoyl-CoA) | (S)-3-Hydroxyoctanoyl-CoA ⇌ H2O + Trans-Oct-2-enoyl-CoA | cytosol | 4.2.1.74 | fadB [WP_002509894_1] | -
Acyl-CoA dehydrogenase (octanoyl-CoA) | FAD + Octanoyl-CoA (n-C8:0CoA) ⇌ FADH2 + Trans-Oct-2-enoyl-CoA | cytosol | 1.3.99.3 | WP_002510039.1 | -
Acetyl-CoA C-acyltransferase (octanoyl-CoA) (r) | Acetyl-CoA + Octanoyl-CoA (n-C8:0CoA) ⇌ 3-Oxodecanoyl-CoA + CoA | cytosol | 2.3.1.9 | WP_002509895.1 or WP_002510767.1 | -
3-hydroxyacyl-CoA dehydrogenase (3-oxodecanoyl-CoA) | 3-Oxodecanoyl-CoA + H+ + NADH ⇌ (S)-3-Hydroxydecanoyl-CoA + NAD+ | cytosol | 1.1.1.35 | fadB [WP_002509894_1] or MUA37_RS02535 [WP_002510032_1] | -
3-hydroxyacyl-CoA dehydratase (3-hydroxydecanoyl-CoA) | (S)-3-Hydroxydecanoyl-CoA ⇌ Trans-Dec-2-enoyl-CoA + H2O | cytosol | 4.2.1.74 | fadB [WP_002509894_1] | -
Acyl-CoA dehydrogenase (decanoyl-CoA) | Decanoyl-CoA (n-C10:0CoA) + FAD ⇌ Trans-Dec-2-enoyl-CoA + FADH2 | cytosol | 1.3.99.3 | WP_002510039.1 | -
Acetyl-CoA C-acyltransferase (dodecanoyl-CoA) (r) | Acetyl-CoA + Dodecanoyl-CoA (n-C12:0CoA) ⇌ 3-Oxotetradecanoyl-CoA + CoA | cytosol | 2.3.1.9 | WP_002509895.1 or WP_002510767.1 | -
3-hydroxyacyl-CoA dehydrogenase (3-oxotetradecanoyl-CoA) | 3-Oxotetradecanoyl-CoA + H+ + NADH ⇌ (S)-3-Hydroxytetradecanoyl-CoA + NAD+ | cytosol | 1.1.1.35 | fadB [WP_002509894_1] or MUA37_RS02535 [WP_002510032_1] | -
3-hydroxyacyl-CoA dehydratase (3-hydroxytetradecanoyl-CoA) | (S)-3-Hydroxytetradecanoyl-CoA ⇌ H2O + Trans-Tetradec-2-enoyl-CoA | cytosol | 4.2.1.74 | fadB [WP_002509894_1] | -
Acyl-CoA dehydrogenase (tetradecanoyl-CoA) | FAD + Tetradecanoyl-CoA (n-C14:0CoA) ⇌ FADH2 + Trans-Tetradec-2-enoyl-CoA | cytosol | 1.3.99.3 | WP_002510039.1 | -
3-cis-2-trans-enoyl-CoA isomerase | Tetradecenoyl-CoA (n-C14:1CoA) ⇌ Trans-Tetradec-2-enoyl-CoA | cytosol | 5.3.3.8 | - | -
Acetyl-CoA C-acyltransferase (tetradecanoyl-CoA) (r) | Acetyl-CoA + Tetradecanoyl-CoA (n-C14:0CoA) ⇌ 3-Oxohexadecanoyl-CoA + CoA | cytosol | 2.3.1.9 | WP_002509895.1 or WP_002510767.1 | -
3-hydroxyacyl-CoA dehydrogenase (3-oxohexadecanoyl-CoA) | 3-Oxohexadecanoyl-CoA + H+ + NADH ⇌ (S)-3-Hydroxyhexadecanoyl-CoA + NAD+ | cytosol | 1.1.1.35 | fadB [WP_002509894_1] or MUA37_RS02535 [WP_002510032_1] | -
3-hydroxyacyl-CoA dehydratase (3-hydroxyhexadecanoyl-CoA) | (S)-3-Hydroxyhexadecanoyl-CoA ⇌ H2O + Trans-Hexadec-2-enoyl-CoA | cytosol | 4.2.1.74 | fadB [WP_002509894_1] | -
Acyl-CoA dehydrogenase (hexadecanoyl-CoA) | FAD + Palmitoyl-CoA (n-C16:0CoA) ⇌ FADH2 + Trans-Hexadec-2-enoyl-CoA | cytosol | 1.3.99.3 | WP_002510039.1 | -
Acetyl-CoA carboxylase | Acetyl-CoA + ATP + Bicarbonate → ADP + H+ + Malonyl-CoA + Phosphate | cytosol | 6.4.1.2 | (WP_002509741.1 and accB [WP_002509742_1] and accD [WP_002510243_1] and WP_002510244.1) or (WP_002509741.1 and accD [WP_002510243_1] and WP_002510244.1 and WP_002510476.1) or (accB [WP_002509742_1] and accD [WP_002510243_1] and WP_002510244.1 and WP_002510477.1) or (accD [WP_002510243_1] and WP_002510244.1 and WP_002510476.1 and WP_002510477.1) | -
Malonyl-CoA-ACP transacylase | Acyl carrier protein + Malonyl-CoA ⇌ CoA + Malonyl-[acyl-carrier protein] | cytosol | 2.3.1.86 | fabD [WP_002510958_1] | -
Beta-ketoacyl-ACP synthase | Acetyl-ACP + H+ + Malonyl-[acyl-carrier protein] → Acyl carrier protein + Acetoacetyl-ACP + CO2 | cytosol | 2.3.1.86 | fabF [WP_002510176_1] and WP_002510177.1 | -
Acetyl-CoA ACP transacylase | Acyl carrier protein + Acetyl-CoA ⇌ Acetyl-ACP + CoA | cytosol | 2.3.1.86 | WP_002510177.1 | -
Beta-ketoacyl-ACP synthase (2) | Acetyl-CoA + H+ + Malonyl-[acyl-carrier protein] → Acetoacetyl-ACP + CO2 + CoA | cytosol | 2.3.1.180 | fabF [WP_002510176_1] and WP_002510177.1 | -
3-hydroxy-myristoyl-ACP synthesis | Dodecanoyl-ACP (n-C12:0ACP) + 2 H+ + Malonyl-[acyl-carrier protein] + NADPH → (R)-3-Hydroxytetradecanoyl-[acyl-carrier protein] + Acyl carrier protein + CO2 + NADP+ | cytosol | - | (WP_002509662.1 and fabF [WP_002510176_1] and WP_002510177.1) or (fabF [WP_002510176_1] and WP_002510177.1 and fabG [WP_021458903_1]) | -
Malonyl-ACP decarboxylase | H+ + Malonyl-[acyl-carrier protein] → Acetyl-ACP + CO2 | cytosol | 4.1.1.87 | fabF [WP_002510176_1] | -
Acyl-CoA dehydrogenase (dodecanoyl-CoA) | Dodecanoyl-CoA (n-C12:0CoA) + FAD → Trans-Dodec-2-enoyl-CoA + FADH2 | cytosol | 1.3.99.3 | WP_002510039.1 | -
3-hydroxyacyl-CoA dehydratase (3-hydroxydodecanoyl-CoA) | (S)-3-Hydroxydodecanoyl-CoA ⇌ Trans-Dodec-2-enoyl-CoA + H2O | cytosol | 4.2.1.74 | fadB [WP_002509894_1] | -
Acyl-CoA dehydrogenase (octadecanoyl-CoA) | FAD + Stearoyl-CoA (n-C18:0CoA) ⇌ FADH2 + Trans-Octadec-2-enoyl-CoA | cytosol | - | WP_002510039.1 | -
3-hydroxyacyl-CoA dehydrogenase (3-oxododecanoyl-CoA) | 3-Oxododecanoyl-CoA + H+ + NADH ⇌ (S)-3-Hydroxydodecanoyl-CoA + NAD+ | cytosol | 1.1.1.35 | fadB [WP_002509894_1] or MUA37_RS02535 [WP_002510032_1] | -
3-hydroxyacyl-CoA dehydrogenase (3-oxooctadecanoyl-CoA), peroxisomal | 3-Oxooctadecanoyl-CoA + H+ + NADH ⇌ (S)-3-Hydroxyoctadecanoyl-CoA + NAD+ | cytosol | 1.1.1.35 | MUA37_RS02535 [WP_002510032_1] | -

Genes: WP_002509705.1, WP_002509895.1, WP_002510767.1, WP_002509741.1, accB, accD, WP_002510244.1, WP_002510476.1, WP_002510477.1, WP_002510039.1, WP_002510177.1, fadB, MUA37_RS02535, fabF, WP_002509662.1, fabG, fabD